Gut microbiome atlas model msp_1783: D-Arginine and D-ornithine metabolism
Organism: Fusobacterium periodonticum (metagenomic species pangenome msp_1783)
4 reactions.
The model file names no subsystems; reactions are grouped by the subsystem or pathway that their identifiers have in BiGG, VMH, KEGG or MetaCyc, so a group may be only a fragment of its pathway.

reaction | equation | compartment | EC | gene rule | PMID
rxn01780: D-Ornithine 4,5-aminomutase | D-Ornithine ⇌ 2,4-Diaminopentanoate | cytosol | 5.4.3.5 | - | -
rxn02931: D-threo-2,4-diaminopentanoate:NADP+ oxidoreductase(phosphorylating) | H2O + NADP + 2,4-Diaminopentanoate ⇌ NADPH + NH3 + H+ + 2-Amino-4-oxopentanoate | cytosol | 1.2.1.12, 1.4.1.12 | - | -
rxn06168: D-Ornithine:2-oxoglutarate aminotransferase | D-Ornithine + 2-Oxo acid ⇌ H+ + 2-Oxo-5-aminovalerate + D-Amino acid | cytosol | 2.6.1.21 | - | -
rxn06281: D-Arginine:2-oxoglutarate aminotransferase | D-Arginine + 2-Oxo acid ⇌ H+ + 2-Oxo-5-guanidinopentanoate + D-Amino acid | cytosol | 2.6.1.21 | - | -